Path2Models BMID000000141112: Vitamin B6 metabolism
Organism: Pyrobaculum islandicum (strain DSM 4184 / JCM 9189)
2 reactions and 3 genes.
The model assigns no subsystems; reactions are grouped by the KEGG pathway of their KEGG reaction, so a group may be only a fragment of its pathway. Arrows are two-way because the pipeline did not curate directions.

1. Pyridoxal 5-phosphate synthase, EC 4.3.3.6
   H(+) + pyridoxal 5'-phosphate + 3 H2O + L-glutamate + phosphate <-> D-ribulose 5-phosphate(2-) + L-glutamine zwitterion + D-glyceraldehyde 3-phosphate  (intracellular)
   Genes: pdxT [Pisl_1336] or pdxS [Pisl_1335]

2. O-Phospho-4-hydroxy-L-threonine phospho-lyase (adding water), EC 4.2.3.1
   H2O + 4-(phosphonooxy)-L-threonine <-> 4-hydroxy-L-threonine + phosphate  (intracellular)
   Genes: thrC [Pisl_0274]

Genes: pdxT, pdxS, thrC